Phosphonate and phosphinate metabolism - Azospirillum sp. TSA2s
KEGG pathway azp00440
Organism: Azospirillum sp. TSA2s (Prokaryotes > Bacteria > Alphaproteobacteria > Azospirillum)
The steps and any description are KEGG's general ones. This genome's genes are matched to them by orthology.
Only part of this genome's gene assignments is listed here.
Class: Metabolism > Metabolism of other amino acids

Natural products containing carbon-phosphorous bonds, so-called C-P compounds, are derivatives of phosphonate and phosphinate with substitution of alkyl group for hydrogen of phosphorus-hydrogen bonds. C-P compounds have been found in many organisms, but only protists and bacteria, mostly Actinobacteria, have biosynthetic capacity. A common reaction in the biosynthetic pathway is C-P bond forming reaction from phosphoenolpyruvate (PEP) to phosphonopyruvate (PnPy) catalyzed by PEP phosphomutase. 2-Aminoethylphosphonate (AEP) is the most abundant C-P compound in the natural world. AEP derivatives include phosphonoprotein, phosphonoglycan, and phosphonolipid. Other known C-P compounds are bioactive substances used in medicine (antibiotics) and agriculture (herbicide) such as fosfomycin, FR-33289, rhizocticin, and bialaphos.

Reactions:
- alpha-D-Ribose 1,2-cyclic phosphate 5-phosphate => D-Ribose 1,5-bisphosphate. alpha-D-Ribose 1,2-cyclic phosphate 5-phosphate + H2O <=> D-Ribose 1,5-bisphosphate (R10205, EC 3.1.4.55). Catalysed by phosphoribosyl 1,2-cyclic phosphate phosphodiesterase: E6C67_22585.
